Path2Models BMID000000141092: Reactions with no subsystem (part 5 of 7)
Organism: Escherichia coli (strain UTI89 / UPEC)
993 reactions and 827 genes.

- a cis-delta15-C34:1-[acp] + a malonyl-[acp] <=> a cis-delta17-3-oxo-C36:1-[acp] + CO(2) + holo-[acyl-carrier protein] in the intracellular. MNXR64084_i (EC 2.3.1.41), encoded by MetaCyc_GHPQ_1206_MONOMER or MetaCyc_GHPQ_1211_MONOMER or MetaCyc_GHPQ_2590_MONOMER.
- H2O + a stearoyl-[acp] <=> H(+) + stearate + holo-[acyl-carrier protein] in the intracellular. MNXR63775_i (EC 3.1.2.14), no gene assigned.
- a cis-delta17-C36:1-[acp] + a malonyl-[acp] <=> a cis-delta19-3-oxo-C38:1-[acp] + CO(2) + holo-[acyl-carrier protein] in the intracellular. MNXR64009_i (EC 2.3.1.41), encoded by MetaCyc_GHPQ_1206_MONOMER or MetaCyc_GHPQ_1211_MONOMER or MetaCyc_GHPQ_2590_MONOMER.
- a cis-delta11-3-oxo-C30:1-[acp] + CO(2) + holo-[acyl-carrier protein] <=> a cis-delta9-C28:1-[acp] + a malonyl-[acp] in the intracellular. MNXR64020_i (EC 2.3.1.41), encoded by MetaCyc_GHPQ_1206_MONOMER or MetaCyc_GHPQ_1211_MONOMER or MetaCyc_GHPQ_2590_MONOMER.
- a cis-delta5-C24:1-[acp] + a malonyl-[acp] <=> a cis-delta7-3-oxo-C26:1-[acp] + CO(2) + holo-[acyl-carrier protein] in the intracellular. MNXR64045_i (EC 2.3.1.41), encoded by MetaCyc_GHPQ_1206_MONOMER or MetaCyc_GHPQ_1211_MONOMER or MetaCyc_GHPQ_2590_MONOMER.
- a cis-delta11-C30:1-[acp] + a malonyl-[acp] <=> a cis-delta13-3-oxo-C32:1-[acp] + CO(2) + holo-[acyl-carrier protein] in the intracellular. MNXR64034_i (EC 2.3.1.41), encoded by MetaCyc_GHPQ_1206_MONOMER or MetaCyc_GHPQ_1211_MONOMER or MetaCyc_GHPQ_2590_MONOMER.
- a cis-delta13-C32:1-[acp] + a malonyl-[acp] <=> a cis-delta15-3-oxo-C34:1-[acp] + CO(2) + holo-[acyl-carrier protein] in the intracellular. MNXR64047_i (EC 2.3.1.41), encoded by MetaCyc_GHPQ_1206_MONOMER or MetaCyc_GHPQ_1211_MONOMER or MetaCyc_GHPQ_2590_MONOMER.
- a cis-docos-3-enoyl-[acp] + a malonyl-[acp] <=> a cis-delta5-3-oxo-C24:1-[acp] + CO(2) + holo-[acyl-carrier protein] in the intracellular. MNXR64038_i (EC 2.3.1.41), encoded by MetaCyc_GHPQ_1206_MONOMER or MetaCyc_GHPQ_1211_MONOMER or MetaCyc_GHPQ_2590_MONOMER.
- 1-palmitoyl-sn-glycerol 3-phosphate + a palmitoyl-[acp] <=> dipalmitoyl phosphatidate + holo-[acyl-carrier protein] in the intracellular. MNXR38007_i (EC 2.3.1.51), encoded by MetaCyc_GHPQ_3419_MONOMER.
- a palmitoyl-[acp] + a malonyl-[acp] <=> a 3-oxo-stearoyl-[acp] + CO(2) + holo-[acyl-carrier protein] in the intracellular. RXN3O-1803, encoded by MetaCyc_GHPQ_1206_MONOMER or MetaCyc_GHPQ_1211_MONOMER or MetaCyc_GHPQ_2590_MONOMER or MetaCyc_GHPQ_3372_MONOMER.
- CO(2) + a 3-oxoacyl-[acp] + holo-[acyl-carrier protein] <=> a 2,3,4-saturated fatty acyl-[acp] + a malonyl-[acp] in the intracellular. MNXR36837_i (EC 2.3.1.41), encoded by MetaCyc_GHPQ_1206_MONOMER or MetaCyc_GHPQ_1211_MONOMER or MetaCyc_GHPQ_2590_MONOMER or MetaCyc_GHPQ_3372_MONOMER.
- H(+) + NADH(2-) + a trans-2-enoyl-[acyl-carrier protein] <=> a 2,3,4-saturated fatty acyl-[acp] + NAD(+) in the intracellular. MNXR20330_i (EC 1.3.1.9), no gene assigned.
- H(+) + a trans-2-enoyl-[acyl-carrier protein] + NADPH <=> NADP(+) + a 2,3,4-saturated fatty acyl-[acp] in the intracellular. MNXR20331_i (EC 1.3.1.10), encoded by MetaCyc_GHPQ_1548_MONOMER or MetaCyc_GHPQ_3372_MONOMER.
- H(+) + NADPH + an acetoacetyl-[acp] <=> NADP(+) + a (R)-3-hydroxybutanoyl-[acp] in the intracellular. MNXR23861_i (EC 1.1.1.100), encoded by MetaCyc_GHPQ_1208_MONOMER or MetaCyc_GHPQ_3372_MONOMER.
- H2O + a crotonyl-[acp] <=> a (R)-3-hydroxybutanoyl-[acp] in the intracellular. MNXR20006_i (EC 4.2.1.59), encoded by MetaCyc_GHPQ_3372_MONOMER.
- 3 H(+) + NADP(+) + divinyl protochlorophyllide a <=> NADPH + 131-oxo-magnesium-protoporphyrin IX 13-monomethyl ester in the intracellular. MNXR37828_i (EC 1.14.13.-), no gene assigned.
- 3 H(+) + NADP(+) + 131-oxo-magnesium-protoporphyrin IX 13-monomethyl ester <=> NADPH + 131-hydroxy-magnesium-protoporphyrin IX 13-monomethyl ester in the intracellular. MNXR37827_i (EC 1.14.13.-), no gene assigned.
- H2O + NADPH + magnesium-protoporphyrin IX 13-monomethyl ester <=> 3 H(+) + NADP(+) + 131-hydroxy-magnesium-protoporphyrin IX 13-monomethyl ester in the intracellular. MNXR52397_i (EC 1.14.13.-), no gene assigned.
- a stearoyl-[acp] + NADP(+) <=> a trans-octadec-2-enoyl-[acp] + NADPH + H(+) in the intracellular. RXN3O-5293, encoded by MetaCyc_GHPQ_1548_MONOMER or MetaCyc_GHPQ_3372_MONOMER.
- H(+) + NADH(2-) + a trans-octadec-2-enoyl-[acp] <=> a stearoyl-[acp] + NAD(+) in the intracellular. MNXR23934_i (EC 1.3.1.9), no gene assigned.
- a stearoyl-[acp] + CoA <=> stearoyl-CoA(4-) + holo-[acyl-carrier protein] in the intracellular. RXN3O-5304, encoded by MetaCyc_GHPQ_3372_MONOMER.
- CO(2) + an acetoacetyl-[acp] + holo-[acyl-carrier protein] <=> acetyl-[acyl-carrier protein] + a malonyl-[acp] in the intracellular. MNXR47463_i (EC 2.3.1.41), encoded by MetaCyc_GHPQ_3372_MONOMER.
- a 3-oxo-glutaryl-[acp] methyl ester + CoA + CO(2) <=> a malonyl-[acp] + malonyl-CoA methyl ester in the intracellular. MNXR62388_i (EC 2.3.1.180), no gene assigned.
- H(+) + holo-[acyl-carrier protein] + malonyl-CoA <=> CoA + a malonyl-[acp] in the intracellular. MNXR62017_i (EC 2.3.1.39), encoded by MetaCyc_GHPQ_1207_MONOMER or MetaCyc_GHPQ_2199_MONOMER or MetaCyc_GHPQ_3372_MONOMER.
- S-adenosyl-L-homocysteine + malonyl-CoA methyl ester <=> S-adenosyl-L-methionine + malonyl-CoA in the intracellular. MNXR62389_i (EC 2.1.1.197), no gene assigned.
- H(+) + ADP + phosphate + malonyl-CoA <=> acetyl-CoA(4-) + ATP + bicarbonate in the intracellular. MNXR61852_i (EC 6.4.1.2), encoded by MetaCyc_GHPQ_199_MONOMER or MetaCyc_GHPQ_2583_MONOMER or MetaCyc_GHPQ_3662_MONOMER or MetaCyc_GHPQ_3663_MONOMER.
- H(+) + a carboxylated-biotinylated [BCCP dimer] + ADP + phosphate <=> ATP + bicarbonate + a biotinylated [BCCP dimer] in the intracellular. MNXR20175_i (EC 6.3.4.14), no gene assigned.
- 2 H(+) + carbamoyl phosphate(2-) + 2 ADP + phosphate <=> NH4(+) + 2 ATP + bicarbonate in the intracellular. R07641 (EC 6.3.4.16, 6.3.5.5), encoded by MetaCyc_GHPQ_35_MONOMER or MetaCyc_GHPQ_36_MONOMER. KEGG R07641.
- oxaloacetate + phosphate <=> bicarbonate + phosphoenolpyruvate in the intracellular. MNXR6776_i (EC 4.1.1.31), encoded by MetaCyc_GHPQ_4504_MONOMER.
- pyruvate + glycerone phosphate <=> glycerone + phosphoenolpyruvate in the intracellular. Phosphoenolpyruvate:glycerone phosphotransferase (EC 2.7.1.121), encoded by MetaCyc_GHPQ_1379_MONOMER or MetaCyc_GHPQ_1381_MONOMER. KEGG R01012.
- glycerone + D-glyceraldehyde 3-phosphate <=> beta-D-fructofuranose 6-phosphate(2-) in the intracellular. MNXR37937_i (EC 4.1.2.-), encoded by MetaCyc_GHPQ_821_MONOMER or MetaCyc_GHPQ_4494_MONOMER.
- beta-D-fructofuranose 6-phosphate(2-) <=> D-allulose-6-phosphate in the intracellular. MNXR37936_i (EC 5.1.3.-), encoded by MetaCyc_GHPQ_4634_MONOMER.
- D-allose-6-phosphate <=> D-allulose-6-phosphate in the intracellular. MNXR24157_i (EC 5.3.1.-), encoded by MetaCyc_GHPQ_4638_MONOMER.
- pyruvate + 3'-phospho-L-histidine <=> a [protein]-L-histidine + phosphoenolpyruvate in the intracellular. MNXR61613_i (EC 2.7.3.9), encoded by MetaCyc_GHPQ_2731_MONOMER or MetaCyc_GHPQ_3206_MONOMER.
- 3'-phospho-L-histidine + alpha-lactose <=> lactose 6-phosphate + a [protein]-L-histidine in the intracellular. MNXR62005_i (EC 2.7.1.69), encoded by MetaCyc_GHPQ_141_MONOMER or MetaCyc_GHPQ_669_MONOMER or MetaCyc_GHPQ_1217_MONOMER or MetaCyc_GHPQ_1741_MONOMER or MetaCyc_GHPQ_1743_MONOMER or MetaCyc_GHPQ_1795_MONOMER or MetaCyc_GHPQ_1914_MONOMER or MetaCyc_GHPQ_1915_MONOMER or MetaCyc_GHPQ_1916_MONOMER or MetaCyc_GHPQ_1998_MONOMER or MetaCyc_GHPQ_1999_MONOMER or MetaCyc_GHPQ_2001_MONOMER or MetaCyc_GHPQ_2347_MONOMER or MetaCyc_GHPQ_2348_MONOMER or MetaCyc_GHPQ_2349_MONOMER or MetaCyc_GHPQ_2424_MONOMER or MetaCyc_GHPQ_2426_MONOMER or MetaCyc_GHPQ_2697_MONOMER or MetaCyc_GHPQ_2700_MONOMER or MetaCyc_GHPQ_2701_MONOMER or MetaCyc_GHPQ_2732_MONOMER or MetaCyc_GHPQ_2742_MONOMER or MetaCyc_GHPQ_3041_MONOMER or MetaCyc_GHPQ_3042_MONOMER or MetaCyc_GHPQ_3043_MONOMER or MetaCyc_GHPQ_3054_MONOMER or MetaCyc_GHPQ_3191_MONOMER or MetaCyc_GHPQ_3295_MONOMER or MetaCyc_GHPQ_3296_MONOMER or MetaCyc_GHPQ_3537_MONOMER or MetaCyc_GHPQ_3540_MONOMER or MetaCyc_GHPQ_3544_MONOMER or MetaCyc_GHPQ_3545_MONOMER or MetaCyc_GHPQ_3546_MONOMER or MetaCyc_GHPQ_3614_MONOMER or MetaCyc_GHPQ_3933_MONOMER or MetaCyc_GHPQ_3934_MONOMER or MetaCyc_GHPQ_3963_MONOMER or MetaCyc_GHPQ_3964_MONOMER or MetaCyc_GHPQ_3965_MONOMER or MetaCyc_GHPQ_4099_MONOMER or MetaCyc_GHPQ_4168_MONOMER or MetaCyc_GHPQ_4169_MONOMER or MetaCyc_GHPQ_4235_MONOMER or MetaCyc_GHPQ_4358_MONOMER or MetaCyc_GHPQ_4495_MONOMER or MetaCyc_GHPQ_4496_MONOMER or MetaCyc_GHPQ_4497_MONOMER or MetaCyc_GHPQ_4501_MONOMER or MetaCyc_GHPQ_4540_MONOMER or MetaCyc_GHPQ_4974_MONOMER.
- sucrose + 3'-phospho-L-histidine <=> a [protein]-L-histidine + sugar phosphate in the intracellular. MNXR61610_i (EC 2.7.1.69), encoded by MetaCyc_GHPQ_141_MONOMER or MetaCyc_GHPQ_669_MONOMER or MetaCyc_GHPQ_1217_MONOMER or MetaCyc_GHPQ_1741_MONOMER or MetaCyc_GHPQ_1743_MONOMER or MetaCyc_GHPQ_1795_MONOMER or MetaCyc_GHPQ_1914_MONOMER or MetaCyc_GHPQ_1915_MONOMER or MetaCyc_GHPQ_1916_MONOMER or MetaCyc_GHPQ_1998_MONOMER or MetaCyc_GHPQ_1999_MONOMER or MetaCyc_GHPQ_2001_MONOMER or MetaCyc_GHPQ_2347_MONOMER or MetaCyc_GHPQ_2348_MONOMER or MetaCyc_GHPQ_2349_MONOMER or MetaCyc_GHPQ_2424_MONOMER or MetaCyc_GHPQ_2426_MONOMER or MetaCyc_GHPQ_2697_MONOMER or MetaCyc_GHPQ_2700_MONOMER or MetaCyc_GHPQ_2701_MONOMER or MetaCyc_GHPQ_2732_MONOMER or MetaCyc_GHPQ_2742_MONOMER or MetaCyc_GHPQ_3041_MONOMER or MetaCyc_GHPQ_3042_MONOMER or MetaCyc_GHPQ_3043_MONOMER or MetaCyc_GHPQ_3054_MONOMER or MetaCyc_GHPQ_3191_MONOMER or MetaCyc_GHPQ_3295_MONOMER or MetaCyc_GHPQ_3296_MONOMER or MetaCyc_GHPQ_3537_MONOMER or MetaCyc_GHPQ_3540_MONOMER or MetaCyc_GHPQ_3544_MONOMER or MetaCyc_GHPQ_3545_MONOMER or MetaCyc_GHPQ_3546_MONOMER or MetaCyc_GHPQ_3614_MONOMER or MetaCyc_GHPQ_3933_MONOMER or MetaCyc_GHPQ_3934_MONOMER or MetaCyc_GHPQ_3963_MONOMER or MetaCyc_GHPQ_3964_MONOMER or MetaCyc_GHPQ_3965_MONOMER or MetaCyc_GHPQ_4099_MONOMER or MetaCyc_GHPQ_4168_MONOMER or MetaCyc_GHPQ_4169_MONOMER or MetaCyc_GHPQ_4235_MONOMER or MetaCyc_GHPQ_4358_MONOMER or MetaCyc_GHPQ_4495_MONOMER or MetaCyc_GHPQ_4496_MONOMER or MetaCyc_GHPQ_4497_MONOMER or MetaCyc_GHPQ_4501_MONOMER or MetaCyc_GHPQ_4540_MONOMER or MetaCyc_GHPQ_4974_MONOMER.
- H(+) + a protein N-phospho-L-histidine + ADP <=> ATP + a [protein]-L-histidine in the intracellular. MNXR19579_i (EC 2.7.13.3), encoded by MetaCyc_GHPQ_416_MONOMER or MetaCyc_GHPQ_1047_MONOMER or MetaCyc_GHPQ_2074_MONOMER or MetaCyc_GHPQ_2483_MONOMER or MetaCyc_GHPQ_3132_MONOMER or MetaCyc_GHPQ_4186_MONOMER or MetaCyc_GHPQ_4415_MONOMER or MetaCyc_GHPQ_4672_MONOMER.
- H2O + sugar phosphate <=> sucrose + phosphate in the intracellular. Sugar-phosphate phosphohydrolase (EC 3.1.3.23), encoded by MetaCyc_GHPQ_4209_MONOMER or MetaCyc_GHPQ_4349_MONOMER. KEGG R00804.
- H2O + cystathionine <=> homocysteine zwitterion + NH4(+) + pyruvate in the intracellular. Cystathionine L-homocysteine-lyase (deaminating) (EC 4.4.1.8), encoded by UTI89_C1099 or UTI89_C1810 or UTI89_C3214 or UTI89_C3428 or UTI89_C4977. KEGG R01285.
- H(+) + 3-amino-L-alanine + H2O <=> 2 NH4(+) + pyruvate in the intracellular. 2,3-diaminopropanoate ammonia-lyase (adding water; pyruvate-forming) (EC 4.3.1.15), encoded by MetaCyc_GHPQ_3231_MONOMER. KEGG R00195.
- 7 H(+) + nitrite + 6 a reduced cytochrome c552 <=> 6 an oxidized cytochrome c552 + NH4(+) + 2 H2O in the intracellular. MNXR24220_i (EC 1.7.2.2), encoded by MetaCyc_GHPQ_4618_MONOMER or MetaCyc_GHPQ_4619_MONOMER or MetaCyc_GHPQ_4613_MONOMER.
- 4 H(+) + H2O + 4 porphobilinogen(1-) <=> 4 H(+) + 4 NH4(+) + hydroxymethylbilane in the intracellular. MNXR37222_i (EC 2.5.1.61), encoded by MetaCyc_GHPQ_4323_MONOMER.
- H2O + uroporphyrinogen III(8-) <=> hydroxymethylbilane in the intracellular. MNXR32575_i (EC 4.2.1.75), encoded by MetaCyc_GHPQ_4322_MONOMER.
- H(+) + NH4(+) <=> NH4(+) in the intracellular. MNXR24226_i, no gene assigned.
- H(+) + 2-iminoacetate + H2O <=> NH4(+) + glyoxylate in the intracellular. MNXR62931_i (EC 1.4.3.19), no gene assigned.
- 2 H2O + acetyl-CoA(4-) <=> 5 H(+) + CoA + glyoxylate in the intracellular. MNXR22522_i, no gene assigned.
- D-threo-isocitrate(3-) <=> succinate(2-) + glyoxylate in the intracellular. MNXR3074_i (EC 4.1.3.1), encoded by MetaCyc_GHPQ_4528_MONOMER.
- succinate(2-) + L-glutamine residue <=> an ubiquinol + fumarate(2-) in the intracellular. MNXR64189_i (EC 1.3.5.1), encoded by MetaCyc_GHPQ_712_MONOMER or MetaCyc_GHPQ_713_MONOMER.
- nitrite + H2O + L-glutamine residue <=> an ubiquinol + nitrate in the intracellular. MNXR63940_i (EC 1.7.99.4), encoded by MetaCyc_GHPQ_1409_MONOMER or MetaCyc_GHPQ_1410_MONOMER or MetaCyc_GHPQ_1411_MONOMER or MetaCyc_GHPQ_1412_MONOMER or MetaCyc_GHPQ_1670_MONOMER or MetaCyc_GHPQ_1671_MONOMER or MetaCyc_GHPQ_1672_MONOMER or MetaCyc_GHPQ_1673_MONOMER or MetaCyc_GHPQ_2462_MONOMER or MetaCyc_GHPQ_2463_MONOMER or MetaCyc_GHPQ_2464_MONOMER or MetaCyc_GHPQ_2465_MONOMER or MetaCyc_GHPQ_2466_MONOMER or MetaCyc_GHPQ_2467_MONOMER.
- nitrite + ferricytochrome <=> nitrate + ferrocytochrome in the intracellular. MNXR62049_i (EC 1.9.6.1), no gene assigned.
- L-canavanine + fumarate(2-) <=> canavaninosuccinate in the intracellular. MNXR22505_i (EC 4.3.2.1), encoded by MetaCyc_GHPQ_4508_MONOMER.
- H(+) + canavaninosuccinate + diphosphate(3-) + AMP <=> O-ureidohomoserine + ATP + L-aspartate(1-) in the intracellular. MNXR20784_i (EC 6.3.4.5), encoded by MetaCyc_GHPQ_3578_MONOMER.
- carbamoyl phosphate(2-) + L-canaline <=> O-ureidohomoserine + phosphate in the intracellular. MNXR23556_i (EC 2.1.3.-), encoded by MetaCyc_GHPQ_3230_MONOMER.
- pyruvate + 2-Hydroxyethyl-ThPP <=> H(+) + 2-acetyllactate + Thiamine diphosphate in the intracellular. 2-Acetolactate pyruvate-lyase (carboxylating) (EC 2.2.1.6), encoded by UTI89_C0085 or UTI89_C0086 or UTI89_C4226 or UTI89_C4227 or UTI89_C4324 or UTI89_C4325. KEGG R03050, R04672.
- H(+) + AMP + Thiamine diphosphate <=> ATP + thiamine(1+) in the intracellular. MNXR57101_i (EC 2.7.6.2), no gene assigned.
- H2O + thiamine(1+) monophosphate(2-) <=> thiamine(1+) + phosphate in the intracellular. MNXR5047_i (EC 3.1.3.2), encoded by MetaCyc_GHPQ_1040_MONOMER or MetaCyc_GHPQ_3092_MONOMER or MetaCyc_GHPQ_4594_MONOMER.
- H(+) + thiamine(1+) monophosphate(2-) + ADP <=> ATP + thiamine(1+) in the intracellular. MNXR5103_i (EC 2.7.1.89), encoded by MetaCyc_GHPQ_1223_MONOMER.
- Thiamine diphosphate + a [pyruvate dehydrogenase E2 protein] N6-S-acetyldihydrolipoyl-L-lysine <=> a [pyruvate dehydrogenase E2 protein] N6-lipoyl-L-lysine + 2-Hydroxyethyl-ThPP in the intracellular. MNXR62612_i, encoded by MetaCyc_GHPQ_867_MONOMER or MetaCyc_GHPQ_126_MONOMER or MetaCyc_GHPQ_3347_MONOMER or MetaCyc_GHPQ_3348_MONOMER.
- H(+) + pyruvate + a [pyruvate dehydrogenase E2 protein] N6-lipoyl-L-lysine <=> CO(2) + a [pyruvate dehydrogenase E2 protein] N6-S-acetyldihydrolipoyl-L-lysine in the intracellular. MNXR24112_i (EC 1.2.4.1), encoded by MetaCyc_GHPQ_867_MONOMER or MetaCyc_GHPQ_126_MONOMER or MetaCyc_GHPQ_3347_MONOMER or MetaCyc_GHPQ_3348_MONOMER.
- H(+) + (3E)-5-oxopent-3-ene-1,2,5-tricarboxylate <=> CO(2) + 2-oxohept-3-enedioate in the intracellular. MNXR7076_i (EC 4.1.1.68), no gene assigned.
- CO(2) + 2 reduced ferredoxin + succinyl-CoA <=> CoA + 2 oxidized ferredoxin + 2-oxoglutarate in the intracellular. MNXR61480_i (EC 1.2.7.3), no gene assigned.
- H(+) + 2-oxoglutarate + an aminated amine donor <=> L-glutamate + a deaminated amine donor in the intracellular. MNXR62712_i (EC 2.6.1.-), no gene assigned.
- H(+) + 2-oxoglutarate <=> CO(2) + 4-oxobutanoate in the intracellular. 2-Oxoglutarate carboxy-lyase (EC 4.1.1.71), encoded by MetaCyc_GHPQ_2530_MONOMER. KEGG R00272.
- H(+) + a 2(R)-hydroperoxy fatty acid <=> CO(2) + H2O + fatty aldehyde in the intracellular. MNXR63219_i, no gene assigned.
- H(+) + a dodecanoyl-[acp] + malonyl-CoA <=> CoA + CO(2) + a 3-oxo-myristoyl-[acp] in the intracellular. MNXR63796_i (EC 2.3.1.41), encoded by MetaCyc_GHPQ_1206_MONOMER or MetaCyc_GHPQ_1211_MONOMER or MetaCyc_GHPQ_2590_MONOMER or MetaCyc_GHPQ_3372_MONOMER.
- 2 H(+) + L-2-amino-3-oxobutanoate <=> ammonioacetone + CO(2) in the intracellular. R03758 (EC 1.1.1.103), no gene assigned. KEGG R03758.
- H(+) + a hexanoyl-[acp] + malonyl-CoA <=> CoA + CO(2) + a 3-oxo-octanoyl-[acp] in the intracellular. MNXR63793_i (EC 2.3.1.41), encoded by MetaCyc_GHPQ_1206_MONOMER or MetaCyc_GHPQ_1211_MONOMER or MetaCyc_GHPQ_2590_MONOMER or MetaCyc_GHPQ_3372_MONOMER.
- H(+) + NADPH + a 3-oxo-octanoyl-[acp] <=> a (R)-3-hydroxyoctanoyl-[acp] + NADP(+) in the intracellular. MNXR23868_i (EC 1.1.1.100), no gene assigned.
- H2O + a trans oct-2-enoyl-[acp] <=> a (R)-3-hydroxyoctanoyl-[acp] in the intracellular. MNXR20007_i (EC 4.2.1.59), no gene assigned.
- H(+) + NADPH + a trans hexadecenoyl-[acp] <=> a palmitoyl-[acp] + NADP(+) in the intracellular. MNXR23883_i (EC 1.3.1.39), encoded by MetaCyc_GHPQ_3372_MONOMER.
- H(+) + NADPH + a 3-oxo-docosapentaenoyl [acp] <=> NADP(+) + 3R-hydroxy-docosapentaenoyl [acp] in the intracellular. MNXR62742_i (EC 1.1.1.100), encoded by MetaCyc_GHPQ_1208_MONOMER or MetaCyc_GHPQ_3372_MONOMER.
- H(+) + NADPH + a 3-oxoacyl-[acp] <=> NADP(+) + a (3R)-3-hydroxyacyl-[acyl-carrier protein] in the intracellular. MNXR19616_i (EC 1.1.1.100), encoded by MetaCyc_GHPQ_1208_MONOMER or MetaCyc_GHPQ_3372_MONOMER.
- H2O + a trans-2-enoyl-[acyl-carrier protein] <=> a (3R)-3-hydroxyacyl-[acyl-carrier protein] in the intracellular. MNXR19611_i (EC 4.2.1.59), encoded by MetaCyc_GHPQ_3372_MONOMER.
- H(+) + NADPH + a trans dodec-2-enoyl-[acp] <=> NADP(+) + a dodecanoyl-[acp] in the intracellular. MNXR23876_i (EC 1.3.1.39), no gene assigned.
- 5-dehydro-L-gluconate: C6H9O7 + NADPH + H(+) <=> D-idonate: C6H11O7 + NADP(+) in the intracellular. RXN-13774, no gene assigned.
- H(+) + NADPH + a trans hex-2-enoyl-[acp] <=> NADP(+) + a hexanoyl-[acp] in the intracellular. MNXR23866_i (EC 1.3.1.39), no gene assigned.
- H(+) + NADH(2-) + a trans hex-2-enoyl-[acp] <=> a hexanoyl-[acp] + NAD(+) in the intracellular. MNXR23949_i (EC 1.3.1.9), no gene assigned.
- H(+) + NADH(2-) + D-tagaturonate <=> D-altronate + NAD(+) in the intracellular. MNXR4977_i (EC 1.1.1.58), encoded by MetaCyc_GHPQ_1727_MONOMER.
- H2O + 2 NAD(+) + UDP-N-acetyl-alpha-D-mannosamine <=> 3 H(+) + 2 NADH(2-) + UDP-N-acetyl-beta-D-mannosaminouronate in the intracellular. MNXR64215_i (EC 1.1.1.-), encoded by MetaCyc_GHPQ_4302_MONOMER.
- H(+) + UDP + beta-D-ManNAcA-(1->4)-alpha-D-GlcNAc-1-diphospho-ditrans,octacis-undecaprenol <=> N-acetyl-D-glucosaminyldiphospho-ditrans,octacis-undecaprenol + UDP-N-acetyl-beta-D-mannosaminouronate in the intracellular. MNXR56888_i (EC 2.4.1.180), encoded by MetaCyc_GHPQ_4311_MONOMER.
- UDP-N-acetyl-alpha-D-glucosamine(2-) + ditrans,octacis-undecaprenyl phosphate <=> N-acetyl-D-glucosaminyldiphospho-ditrans,octacis-undecaprenol + UMP(2-) in the intracellular. UDP-N-acetyl-D-glucosamine:undecaprenyl-phosphate N-acetyl-D-glucosamine phosphotransferase (EC 2.7.8.33), encoded by MetaCyc_GHPQ_4299_MONOMER. KEGG R08856.
- UMP(2-) + H2O <=> uridine + phosphate in the intracellular. RXN-14025, no gene assigned.
- UDP-N-acetylmuramoyl-L-alanyl-D-glutamyl-6-carboxy-L-lysyl-D-alanyl-D-alanine + trans,octacis-decaprenyl phosphate <=> N-acetylmuramoyl-pentapeptide-diphospho-decaprenol + UMP(2-) in the intracellular. MNXR62269_i (EC 2.7.8.-), encoded by MetaCyc_GHPQ_95_MONOMER.
- H(+) + N-acetylglucosamine--N-acetylmuramyl-(pentapeptide) pyrophosphoryl-decaprenol + UDP <=> N-acetylmuramoyl-pentapeptide-diphospho-decaprenol + UDP-N-acetyl-alpha-D-glucosamine(2-) in the intracellular. MNXR62270_i (EC 2.4.1.227), encoded by MetaCyc_GHPQ_98_MONOMER.
- H(+) + N-acetylmuramoyl-L-alanyl-D-glutamyl-L-lysyl-D-alanine-diphosphoundecaprenyl-N-acetylglucosamine + UDP <=> N-acetylmuramoyl-L-alanyl-γ-D-glutamyl-L-lysyl- D-alanyl-diphosphoundecaprenol + UDP-N-acetyl-alpha-D-glucosamine(2-) in the intracellular. MNXR62354_i (EC 2.4.1.227), encoded by MetaCyc_GHPQ_98_MONOMER.
- ditrans,octacis-undecaprenyl phosphate + UDP-N-acetylmuramoyl-L-alanyl-γ-D-glutamyl-L-lysyl-D-alanine <=> N-acetylmuramoyl-L-alanyl-γ-D-glutamyl-L-lysyl- D-alanyl-diphosphoundecaprenol + UMP(2-) in the intracellular. MNXR37391_i (EC 2.7.8.13), encoded by MetaCyc_GHPQ_95_MONOMER.
- UDP-N-acetylmuramoyl-L-alanyl-gamma-D-glutamyl-L-lysyl-D-alanyl-D-alanine(3-) + ditrans,octacis-undecaprenyl phosphate <=> undecaprenyldiphosphonato-N-acetylmuramoyl-L-alanyl-D-gamma-glutamyl-L-lysyl-D-alanyl-D-alanine + UMP(2-) in the intracellular. MNXR36198_i (EC 2.7.8.13), encoded by MetaCyc_GHPQ_95_MONOMER.
- H(+) + UDP + N-acetyl-α-D-glucosaminide- <=> UDP-N-acetyl-alpha-D-glucosamine(2-) + β-D-glucuronosyl- in the intracellular. MNXR61560_i (EC 2.4.1.224), encoded by MetaCyc_GHPQ_1036_MONOMER.
- 2 H2O + L-1-piperideine-6-carboxylate + NAD(+) <=> H(+) + NADH(2-) + L-2-aminoadipate in the intracellular. MNXR23091_i (EC 1.2.1.-), no gene assigned.
- H(+) + NADH(2-) + L-sorbopyranose <=> L-iditol + NAD(+) in the intracellular. L-iditol:NAD+ 2-oxidoreductase (EC 1.1.1.14), encoded by MetaCyc_GHPQ_1955_MONOMER or MetaCyc_GHPQ_1957_MONOMER or MetaCyc_GHPQ_2845_MONOMER. KEGG R07145.
- H2O + octanal + NAD(+) <=> 2 H(+) + NADH(2-) + octanoate in the intracellular. MNXR20704_i (EC 1.2.1.3), encoded by MetaCyc_GHPQ_4091_MONOMER.
- H(+) + NADH(2-) + L-ribulose <=> NAD(+) + L-arabinitol in the intracellular. MNXR335_i (EC 1.1.1.13), encoded by MetaCyc_GHPQ_2_MONOMER or MetaCyc_GHPQ_4482_MONOMER.
- H(+) + NADH(2-) + 2-methylbutanal <=> 2-methylbutan-1-ol + NAD(+) in the intracellular. MNXR22908_i (EC 1.1.1.1), encoded by MetaCyc_GHPQ_371_MONOMER or MetaCyc_GHPQ_354_MONOMER or MetaCyc_GHPQ_675_MONOMER or MetaCyc_GHPQ_1426_MONOMER or MetaCyc_GHPQ_1683_MONOMER or MetaCyc_GHPQ_2758_MONOMER or MetaCyc_GHPQ_3658_MONOMER or MetaCyc_GHPQ_4093_MONOMER or MetaCyc_GHPQ_4422_MONOMER.
- H(+) + NADH(2-) + isobutyraldehyde <=> isobutanol + NAD(+) in the intracellular. MNXR22890_i (EC 1.1.1.1), encoded by MetaCyc_GHPQ_371_MONOMER or MetaCyc_GHPQ_354_MONOMER or MetaCyc_GHPQ_675_MONOMER or MetaCyc_GHPQ_1426_MONOMER or MetaCyc_GHPQ_1683_MONOMER or MetaCyc_GHPQ_2758_MONOMER or MetaCyc_GHPQ_3658_MONOMER or MetaCyc_GHPQ_4093_MONOMER or MetaCyc_GHPQ_4422_MONOMER.
- H(+) + NADH(2-) + 3-indoleglycolaldehyde <=> NAD(+) + indole-3-glycol in the intracellular. MNXR22689_i (EC 1.1.1.1), encoded by MetaCyc_GHPQ_371_MONOMER or MetaCyc_GHPQ_354_MONOMER or MetaCyc_GHPQ_675_MONOMER or MetaCyc_GHPQ_1426_MONOMER or MetaCyc_GHPQ_1683_MONOMER or MetaCyc_GHPQ_2758_MONOMER or MetaCyc_GHPQ_3658_MONOMER or MetaCyc_GHPQ_4093_MONOMER or MetaCyc_GHPQ_4422_MONOMER.
- H(+) + NADH(2-) + (5-hydroxyindol-3-yl)acetaldehyde <=> NAD(+) + 5-hydroxytryptophol in the intracellular. MNXR21032_i (EC 1.1.1.1), encoded by MetaCyc_GHPQ_371_MONOMER or MetaCyc_GHPQ_354_MONOMER or MetaCyc_GHPQ_675_MONOMER or MetaCyc_GHPQ_1426_MONOMER or MetaCyc_GHPQ_1683_MONOMER or MetaCyc_GHPQ_2758_MONOMER or MetaCyc_GHPQ_3658_MONOMER or MetaCyc_GHPQ_4093_MONOMER or MetaCyc_GHPQ_4422_MONOMER.
- H(+) + NADH(2-) + 3-methylbutanal <=> isoamylol + NAD(+) in the intracellular. 3-Methylbutanol:NAD(P) oxidoreductase (EC 1.1.1.1, 1.1.1.265), encoded by MetaCyc_GHPQ_371_MONOMER or MetaCyc_GHPQ_354_MONOMER or MetaCyc_GHPQ_675_MONOMER or MetaCyc_GHPQ_1426_MONOMER or MetaCyc_GHPQ_1683_MONOMER or MetaCyc_GHPQ_2758_MONOMER or MetaCyc_GHPQ_3658_MONOMER or MetaCyc_GHPQ_4093_MONOMER or MetaCyc_GHPQ_4422_MONOMER. KEGG R05685.
- phytol + NAD(+) <=> phytenal: C20H38O + NADH(2-) + H(+) in the intracellular. RXN66-478, encoded by MetaCyc_GHPQ_371_MONOMER or MetaCyc_GHPQ_354_MONOMER or MetaCyc_GHPQ_675_MONOMER or MetaCyc_GHPQ_1426_MONOMER or MetaCyc_GHPQ_1683_MONOMER or MetaCyc_GHPQ_2758_MONOMER or MetaCyc_GHPQ_3658_MONOMER or MetaCyc_GHPQ_4093_MONOMER or MetaCyc_GHPQ_4422_MONOMER.
- 2 H(+) + AMP + NMNH <=> NADH(2-) + H2O in the intracellular. MNXR9877_i (EC 3.6.1.18, 3.6.1.22, 3.6.1.9), encoded by MetaCyc_GHPQ_3786_MONOMER.
- H(+) + NADH(2-) + 3-methoxy-4-hydroxyphenylglycolaldehyde <=> 3-methoxy-4-hydroxyphenylglycol + NAD(+) in the intracellular. MNXR21100_i (EC 1.1.1.1), encoded by MetaCyc_GHPQ_371_MONOMER or MetaCyc_GHPQ_354_MONOMER or MetaCyc_GHPQ_675_MONOMER or MetaCyc_GHPQ_1426_MONOMER or MetaCyc_GHPQ_1683_MONOMER or MetaCyc_GHPQ_2758_MONOMER or MetaCyc_GHPQ_3658_MONOMER or MetaCyc_GHPQ_4093_MONOMER or MetaCyc_GHPQ_4422_MONOMER.
- H(+) + NADH(2-) + ketone <=> a secondary alcohol + NAD(+) in the intracellular. Secondary_alcohol:NAD+ oxidoreductase (EC 1.1.1.1, 1.1.1.-), encoded by MetaCyc_GHPQ_371_MONOMER or MetaCyc_GHPQ_354_MONOMER or MetaCyc_GHPQ_675_MONOMER or MetaCyc_GHPQ_1426_MONOMER or MetaCyc_GHPQ_1683_MONOMER or MetaCyc_GHPQ_2758_MONOMER or MetaCyc_GHPQ_3658_MONOMER or MetaCyc_GHPQ_4093_MONOMER or MetaCyc_GHPQ_4422_MONOMER. KEGG R00624.
- H(+) + NADH(2-) + 3-methylthiopropanal <=> 3-methylthiopropanol + NAD(+) in the intracellular. MNXR22914_i (EC 1.1.1.1), encoded by MetaCyc_GHPQ_371_MONOMER or MetaCyc_GHPQ_354_MONOMER or MetaCyc_GHPQ_675_MONOMER or MetaCyc_GHPQ_1426_MONOMER or MetaCyc_GHPQ_1683_MONOMER or MetaCyc_GHPQ_2758_MONOMER or MetaCyc_GHPQ_3658_MONOMER or MetaCyc_GHPQ_4093_MONOMER or MetaCyc_GHPQ_4422_MONOMER.
- H(+) + NADH(2-) + 3-oxodecanoyl-CoA <=> (S)-3-hydroxydecanoyl-CoA + NAD(+) in the intracellular. MNXR62610_i (EC 1.1.1.35), encoded by MetaCyc_GHPQ_2607_MONOMER or MetaCyc_GHPQ_4390_MONOMER.
- H(+) + NADH(2-) + 3-oxohexanoyl-CoA <=> (S)-3-hydroxyhexanoyl-CoA + NAD(+) in the intracellular. MNXR62629_i (EC 1.1.1.35), encoded by MetaCyc_GHPQ_2607_MONOMER or MetaCyc_GHPQ_4390_MONOMER.
- H(+) + NADH(2-) + 4-hydroxybenzoyl-acetyl-CoA <=> 3-(4-hydroxyphenyl)-3-hydroxy-propionyl-CoA + NAD(+) in the intracellular. MNXR21331_i (EC 1.1.1.35), encoded by MetaCyc_GHPQ_2607_MONOMER or MetaCyc_GHPQ_4390_MONOMER.
- H2O + 4-coumaroyl-CoA <=> 3-(4-hydroxyphenyl)-3-hydroxy-propionyl-CoA in the intracellular. MNXR21330_i (EC 4.2.1.17), encoded by MetaCyc_GHPQ_4575_MONOMER.
- H(+) + NADH(2-) + 3-[(3aS,4S,5R,7aS)-5-hydroxy-7a-methyl-1-oxo-octahydro-1H-inden-4-yl]-3-oxopropanoyl-CoA <=> NAD(+) + 3-[(3aS,4S,5R,7aS)-5-hydroxy-7a-methyl-1-oxo-octahydro-1H-inden-4-yl]-3-hydroxypropanoyl-CoA in the intracellular. MNXR22345_i (EC 1.1.1.35), encoded by MetaCyc_GHPQ_2607_MONOMER or MetaCyc_GHPQ_4390_MONOMER.
- H2O + (2E)-3-[(3aS,4S,5R,7aS)-5-hydroxy-7a-methyl-1-oxo-octahydro-1H-inden-4-yl]prop-2-enoyl-CoA <=> 3-[(3aS,4S,5R,7aS)-5-hydroxy-7a-methyl-1-oxo-octahydro-1H-inden-4-yl]-3-hydroxypropanoyl-CoA in the intracellular. MNXR22344_i (EC 4.2.1.-), no gene assigned.
- H(+) + NADH(2-) + 3,22-dioxochol-4-en-24-oyl-CoA <=> NAD(+) + 22-hydroxy-3-oxochol-4-en-24-oyl-CoA in the intracellular. MNXR22324_i (EC 1.1.1.35), encoded by MetaCyc_GHPQ_2607_MONOMER or MetaCyc_GHPQ_4390_MONOMER.
- H(+) + NADH(2-) + 3,24-dioxocholest-4-en-26-oyl-CoA <=> NAD(+) + 24-hydroxy-3-oxocholest-4-en-26-oyl-CoA in the intracellular. MNXR22320_i (EC 1.1.1.35), encoded by MetaCyc_GHPQ_2607_MONOMER or MetaCyc_GHPQ_4390_MONOMER.
- (-)-ureidoglycolate + NAD(+) <=> oxalurate + NADH(2-) + H(+) in the intracellular. RXN0-7024, no gene assigned.
- 2 H(+) + NADH(2-) + FAD <=> H(+) + FADH2 + NAD(+) in the intracellular. FADH2:NAD+ oxidoreductase (EC 1.5.1.37, 1.5.1.45), encoded by MetaCyc_GHPQ_1060_MONOMER. KEGG R09748.
- H2O + trimethylamine + NAD(+) <=> 2 H(+) + NADH(2-) + trimethylamine N-oxide in the intracellular. NADH:trimethylamine-N-oxide oxidoreductase (EC 1.6.6.9, 1.7.2.3), encoded by MetaCyc_GHPQ_2059_MONOMER or MetaCyc_GHPQ_1051_MONOMER. KEGG R02559.
- NADH(2-) + H2O <=> (6S)-6beta-hydroxy-1,4,5,6-tetrahydronicotinamide adenine dinucleotide in the intracellular. MNXR22348_i, no gene assigned.
- NADH(2-) + H2O <=> (6R)-6beta-hydroxy-1,4,5,6-tetrahydronicotinamide adenine dinucleotide in the intracellular. MNXR22349_i, no gene assigned.
- 5,6,7,8-tetrahydrobiopterin + NAD(+) <=> H(+) + NADH(2-) + 7,8-dihydrobiopterin in the intracellular. MNXR37719_i (EC 1.5.1.-), no gene assigned.
- 4a-hydroxytetrahydrobiopterin <=> H2O + 7,8-dihydrobiopterin in the intracellular. MNXR37718_i (EC 4.2.1.96), encoded by MetaCyc_GHPQ_776_MONOMER.
- H(+) + NADH(2-) + acetyl-CoA(4-) + acetaldehyde <=> CoA + acetoin + NAD(+) in the intracellular. acetyl-CoA:acetoin O-acetyltransferase (EC 2.3.1.190), encoded by MetaCyc_GHPQ_2393_MONOMER. KEGG R09524.
- L-gluconate: C6H11O7 + NAD(+) <=> 5-dehydro-L-gluconate: C6H9O7 + NADH(2-) + H(+) in the intracellular. RXN-13773, no gene assigned.
- L-glucose + NAD(+) <=> L-glucono-1,5-lactone: C6H10O6 + NADH(2-) + H(+) in the intracellular. RXN-13771, no gene assigned.
- CoA + 3-methyl-2-oxobutanoate + NAD(+) <=> NADH(2-) + CO(2) + isobutyryl-CoA in the intracellular. 3-methyl-2-oxobutanoate:NAD+ oxidoreductase (CoA-mehtylpropanoylating) (EC 1.2.1.25), no gene assigned. KEGG R01210.
- H(+) + 3-methyl-2-oxobutanoate + an [apo BCAA dehydrogenase E2 protein] N6-lipoyl-L-lysine <=> an [apo BCAA dehydrogenase E2 protein] N6-S-[2-methylpropanoyl]dihydrolipoyl-L-lysine + CO(2) in the intracellular. MNXR61463_i (EC 1.2.4.4), no gene assigned.